A KEGG organism pathway
Organism: Escherichia coli K-12 MG1655 (Prokaryotes > Bacteria > Enterobacteria > Escherichia)

Genes:
htpG (b0473): chaperone protein HtpG [K04079]
metU (b0666): tRNA-Met [K14230]
metT (b0673): tRNA-Met [K14230]
ileY (b2652): tRNA-Ile [K14230]
metZ (b2814): tRNA-Met [K14230]
metW (b2815): tRNA-Met [K14230]
metV (b2816): tRNA-Met [K14230]
ileX (b3069): tRNA-Ile [K14230]
metY (b3171): tRNA-Met [K14230]
dnaK (b0014): chaperone protein DnaK [K04043]
groL (b4143): chaperonin GroEL [K04077; EC 5.6.1.7]
chaC (b1218): glutathione-specific gamma-glutamylcyclotransferase [K07232; EC 4.3.2.7]

This pathway is Integrated stress response (ISR) signaling pathway - Escherichia coli K-12 MG1655.
KEGG pathway eco04156
Class: Cellular Processes > Cell growth and death
